One subsystem of LF82 (PaulineGHG/aucomana), a genome-scale metabolic model of an organism or community that the file does not name: 3 reactions and 1 gene.

1. GDP-mannose 4,6-dehydratase
   GDP-α-D-mannose -> GDP-4-dehydro-α-D-rhamnose + H2O  (cytosol)
   Genes: LF82_0900

2. RXN-15217
   H+ + 2-GDP-[(2S,3S,6R)-5-amino-6-methyl-3,6-dihydro-2H-pyran-3-ol] -> 2-GDP-[(2S,3S,6R)-5-imino-6-methyloxan-3-ol]  (cytosol)

3. RXN-15218
   2-GDP-[(2S,3S,6R)-5-imino-6-methyloxan-3-ol] + H2O -> GDP-4-dehydro-3,6-dideoxy-α-D-mannose + ammonium  (cytosol)

Subsystem: GDP-L-colitose biosynthesis